KBase model GCF_000017565.1: Folate biosynthesis
Organism: Parvibaculum lavamentivorans DS-1
12 reactions and 8 genes.
The model file names no subsystems; reactions are grouped by the subsystem or pathway that their identifiers have in BiGG, VMH, KEGG or MetaCyc, so a group may be only a fragment of its pathway.

1. chorismate:L-glutamine aminotransferase, EC 2.6.1.85
   L-Glutamine + Chorismate ⇌ L-Glutamate + ADC  (cytosol)
   Genes: PLAV_RS07915 or PLAV_RS16125 or PLAV_RS07920
   KEGG R01716

2. 7,8-dihydropteroate:L-glutamate ligase (ADP-forming), EC 6.3.2.12, 6.3.2.17
   ATP + L-Glutamate + Dihydropteroate → ADP + Phosphate + H+ + Dihydrofolate  (cytosol)
   Genes: PLAV_RS00735
   KEGG R02237

3. Tetrahydrofolate:L-glutamate gamma-ligase (ADP-forming), EC 6.3.2.17
   ATP + L-Glutamate + Tetrahydrofolate → ADP + Phosphate + H+ + THF-L-glutamate  (cytosol)
   Genes: PLAV_RS00735
   KEGG R00942

4. 4-amino-4-deoxychorismate pyruvate-lyase, EC 4.1.3.38
   ADC → Pyruvate + H+ + ABEE  (cytosol)
   Genes: PLAV_RS07910
   KEGG R05553

5. 2-amino-4-hydroxy-6-hydroxymethyl-7,8-dihydropteridine:4-aminobenzoate 2-amino-4-hydroxydihydropteridine-6-methenyltransferase, EC 2.5.1.15
   ABEE + 6-hydroxymethyl dihydropterin → H2O + Dihydropteroate  (cytosol)
   KEGG R03066

6. GTP 8,9-hydrolase, EC 3.5.4.16
   H2O + GTP → Formamidopyrimidine nucleoside triphosphate  (cytosol)
   Genes: PLAV_RS13500
   KEGG R00428

7. formamidopyrimidine nucleoside triphosphate amidohydrolase, EC 3.5.4.16
   H2O + Formamidopyrimidine nucleoside triphosphate ⇌ Formate + H+ + 2,5-Diaminopyrimidine nucleoside triphosphate  (cytosol)
   Genes: PLAV_RS13500
   KEGG R05046

8. 2,5-Diaminopyrimidine nucleoside triphosphate mutase, EC 3.5.4.16
   2,5-Diaminopyrimidine nucleoside triphosphate ⇌ 2,5-Diamino-6-(5'-triphosphoryl-3',4'-trihydroxy-2'-oxopentyl)- amino-4-oxopyrimidine  (cytosol)
   Genes: PLAV_RS13500
   KEGG R05048

9. 2-Amino-4-hydroxy-6-(erythro-1,2,3-trihydroxypropyl) dihydropteridine triphosphate hydrolase, EC 3.5.4.16
   2,5-Diamino-6-(5'-triphosphoryl-3',4'-trihydroxy-2'-oxopentyl)- amino-4-oxopyrimidine → H2O + 7,8-Dihydroneopterin 3'-triphosphate  (cytosol)
   Genes: PLAV_RS13500
   KEGG R04639

10. 2-Amino-4-hydroxy-6-(erythro-1,2,3-trihydroxypropyl) dihydropteridine triphosphate phosphohydrolase (alkaline optimum), EC 3.1.3.1
   3 H2O + 7,8-Dihydroneopterin 3'-triphosphate → 3 Phosphate + 3 H+ + Dihydroneopterin  (cytosol)
   KEGG R04620

11. 2-amino-4-hydroxy-6-(D-erythro-1,2,3-trihydroxypropyl)-7,8-dihydropteridine glycolaldehyde-lyase, EC 4.1.2.25
   Dihydroneopterin ⇌ Glycolaldehyde + 6-hydroxymethyl dihydropterin  (cytosol)
   Genes: PLAV_RS11540
   KEGG R03504

12. ATP:2-amino-4-hydroxy-6-hydroxymethyl-7,8-dihydropteridine 6'-pyrophosphotransferase, EC 2.7.6.3
   ATP + 6-hydroxymethyl dihydropterin ⇌ AMP + H+ + 2-Amino-4-hydroxy-6-hydroxymethyl-7-8-dihydropteridinediphosphate  (cytosol)
   Genes: PLAV_RS14555
   KEGG R03503